Cardiolipin Biosynthesis CL(8:0/8:0/10:0/15:0) (SMP0288287)

Organism: Homo sapiens
Category: Metabolite Pathway / Metabolic

Description
Cardiolipin (CL) is an important component of the inner mitochondrial membrane where it constitutes about 20% of the total lipid composition. It is essential for the optimal function of numerous enzymes that are involved in mitochondrial energy metabolism (Wikipedia). Cardiolipin biosynthesis occurs mainly in the mitochondria, but there also exists an alternative synthesis route for CDP-diacylglycerol that takes place in the endoplasmic reticulum. This second route may supplement this pathway. All membrane-localized enzymes are coloured dark green in the image. First, dihydroxyacetone phosphate (or glycerone phosphate) from glycolysis is used by the cytosolic enzyme glycerol-3-phosphate dehydrogenase [NAD(+)] to synthesize sn-glycerol 3-phosphate. Second, the mitochondrial outer membrane enzyme glycerol-3-phosphate acyltransferase esterifies an acyl-group to the sn-1 position of sn-glycerol 3-phosphate to form 1-acyl-sn-glycerol 3-phosphate (lysophosphatidic acid or LPA). Third, the enzyme 1-acyl-sn-glycerol-3-phosphate acyltransferase converts LPA into phosphatidic acid (PA or 1,2-diacyl-sn-glycerol 3-phosphate) by esterifying an acyl-group to the sn-2 position of the glycerol backbone. PA is then transferred to the inner mitochondrial membrane to continue cardiolipin synthesis. Fourth, magnesium-dependent phosphatidate cytidylyltransferase catalyzes the conversion of PA into CDP-diacylglycerol. Fifth, CDP-diacylglycerol--glycerol-3-phosphate 3-phosphatidyltransferase synthesizes phosphatidylglycerophosphate (PGP). Sixth, phosphatidylglycerophosphatase and protein-tyrosine phosphatase dephosphorylates PGP to form phosphatidylglycerol (PG). Last, cardiolipin synthase catalyzes the synthesis of cardiolipin by transferring a phosphatidyl group from a second CDP-diacylglycerol to PG. It requires a divalent metal cation cofactor.

Proteins
Glycerol-3-phosphate dehydrogenase [NAD(+)], cytoplasmic (GPD1, P21695); 1-Acyl-sn-glycerol-3-phosphate acyltransferase epsilon (AGPAT5, Q9NUQ2); Phosphatidate cytidylyltransferase 2 (CDS2, O95674); CDP-diacylglycerol--glycerol-3-phosphate 3-phosphatidyltransferase, mitochondrial (PGS1, Q32NB8); Phosphatidylglycerophosphatase and protein-tyrosine phosphatase 1 (PTPMT1, Q8WUK0); Cardiolipin synthase (CRLS1, Q9UJA2); Glycerol-3-phosphate acyltransferase

Genes in the diagram
GPAM

Metabolites
CDP-DG(10:0/15:0); Coenzyme A; Cytidine monophosphate; Cytidine triphosphate; Dihydroxyacetone phosphate; Glycerol 3-phosphate; Hydrogen Ion; LysoPA(8:0/0:0); NAD; NADH; Octanoyl-CoA; PA(8:0/8:0); PG(16:0/16:0); Phosphate; Pyrophosphate; Water

Reactions among these elements
1. Dihydroxyacetone phosphate + NADH => Glycerol 3-phosphate + NAD; catalyst: Glycerol-3-phosphate dehydrogenase [NAD(+)], cytoplasmic (GPD1)
2. Octanoyl-CoA + Glycerol 3-phosphate => Coenzyme A + LysoPA(8:0/0:0); catalyst: Glycerol-3-phosphate acyltransferase (GPAM)
3. LysoPA(8:0/0:0) + Octanoyl-CoA => Coenzyme A + PA(8:0/8:0); catalyst: 1-Acyl-sn-glycerol-3-phosphate acyltransferase epsilon

References
PMID 16678169, PMID 21173190, PMID 22409430, PMID 18238778, PMID 16460752, PMID 24549054, PMID 7772607, PMID 14702039, PMID 17974005